Nucleotide sugar metabolism in Salmonella enterica subsp enterica serovar Agona str 34 H 09
Subsystem of AGORA2 Salmonella enterica subsp enterica serovar Agona str 34 H 09, a genome-scale metabolic model of Salmonella enterica subsp enterica serovar Agona str 34 H 09, version 2.01. It holds 6 reactions and 14 genes.

- D-Glucose 1-phosphate + GTP + H+ → GDP-glucose + Diphosphate in the cytosol. GTP:alpha-D-glucose-1-phosphate guanylyltransferase, encoded by WP_000011576.1 or SA34_RS19660.
- CDP-3,6-dideoxy-D-glucose ⇌ CDP-3,6-dideoxy-D-mannose in the cytosol. CDP-3,6-dideoxy-D-glucose 2-epimerase, encoded by SA34_RS24075.
- ADP + D-Glucose 1-phosphate + H+ ⇌ ADP alpha-D-glucoside(2-) + phosphate in the cytosol. ADP:glucose-1-phosphate adenylyltransferase, encoded by WP_001092269.1.
- dTTP + D-Glucose 1-phosphate + H+ → dTDP-glucose(2-) + Diphosphate in the cytosol. Glucose-1-Phosphate Thymidylyltransferase (EC 2.7.7.24), encoded by SA34_RS24060 or WP_000857531.1 or WP_000676080.1 or SA34_RS21695. MetaNetX MNXR69063.
- dTDP-glucose(2-) → dTDP-4-dehydro-6-deoxy-alpha-D-glucose(2-) + H2O in the cytosol. DTDPglucose 4, 6-Dehydratase (EC 4.2.1.46), encoded by WP_000822143.1 or SA34_RS24065 or SA34_RS21705 or WP_000697849.1. MetaNetX MNXR5009.
- ATP + alpha-D-Ribose 5-phosphate ⇌ ADP + H+ + D-Ribose 1,5-bisphosphate in the cytosol. ATP:D-ribose-5-phosphate 1-phosphotransferase, encoded by WP_000068097.1 or SA34_RS18270.